AGORA2 Clostridium perfringens SM101: Propanoate metabolism
Organism: Clostridium perfringens SM101
7 reactions and 7 genes.

- (S)-propane-1,2-diol → H2O + Propanal in the cytosol. S Propane 1 2 diol dehydratase (EC 4.2.1.28), encoded by CPR_RS05080 or CPR_RS05090 or CPR_RS05085.
- 2-Oxobutanoate + CoA → Formate + Propanoyl-CoA in the cytosol. 2-Oxobutanoate formate lyase (EC 2.3.1.54), encoded by CPR_RS05890.
- L-lactate + Propanoyl-CoA ⇌ Lactoyl-CoA + Propionate in the cytosol. Lactoyl-CoA:propanoate CoA-transferase (EC 2.8.3.1), no gene assigned.
- Lactoyl-CoA → H2O + acryloyl-CoA(4-) in the cytosol. Lactoyl-CoA dehydratase (EC 4.2.1.54), no gene assigned.
- Reduced ferredoxin + acryloyl-CoA(4-) ⇌ Oxidized ferredoxin + Propanoyl-CoA in the cytosol. propanoyl-CoA:electron-transfer flavoprotein 2,3-oxidoreductase (EC 1.3.8.7), no gene assigned.
- phosphate + Propanoyl-CoA → CoA + Propanoyl phosphate in the cytosol. Phosphate acetyltransferase (EC 2.3.1.8), encoded by CPR_RS08475.
- ADP + Propanoyl phosphate ⇌ ATP + Propionate in the cytosol. Propionate kinase (EC 2.7.2.1), encoded by CPR_RS08470 or CPR_RS01110.